Cardiolipin Biosynthesis CL(10:0/a-15:0/a-17:0/i-21:0) (PW181454)

Organism: Homo sapiens
Category: Metabolic

Summary:
Cardiolipin (CL) is an important component of the inner mitochondrial membrane where it constitutes about 20% of the total lipid composition. It is essential for the optimal function of numerous enzymes that are involved in mitochondrial energy metabolism (Wikipedia). Cardiolipin biosynthesis occurs mainly in the mitochondria, but there also exists an alternative synthesis route for CDP-diacylglycerol that takes place in the endoplasmic reticulum. This second route may supplement this pathway. All membrane-localized enzymes are coloured dark green in the image. First, dihydroxyacetone phosphate (or glycerone phosphate) from glycolysis is used by the cytosolic enzyme glycerol-3-phosphate dehydrogenase [NAD(+)] to synthesize sn-glycerol 3-phosphate. Second, the mitochondrial outer membrane enzyme glycerol-3-phosphate acyltransferase esterifies an acyl-group to the sn-1 position of sn-glycerol 3-phosphate to form 1-acyl-sn-glycerol 3-phosphate (lysophosphatidic acid or LPA). Third, the enzyme 1-acyl-sn-glycerol-3-phosphate acyltransferase converts LPA into phosphatidic acid (PA or 1,2-diacyl-sn-glycerol 3-phosphate) by esterifying an acyl-group to the sn-2 position of the glycerol backbone. PA is then transferred to the inner mitochondrial membrane to continue cardiolipin synthesis. Fourth, magnesium-dependent phosphatidate cytidylyltransferase catalyzes the conversion of PA into CDP-diacylglycerol. Fifth, CDP-diacylglycerol--glycerol-3-phosphate 3-phosphatidyltransferase synthesizes phosphatidylglycerophosphate (PGP). Sixth, phosphatidylglycerophosphatase and protein-tyrosine phosphatase dephosphorylates PGP to form phosphatidylglycerol (PG). Last, cardiolipin synthase catalyzes the synthesis of cardiolipin by transferring a phosphatidyl group from a second CDP-diacylglycerol to PG. It requires a divalent metal cation cofactor.

Proteins:
Glycerol-3-phosphate dehydrogenase [NAD(+)], cytoplasmic (GPD1, P21695); 1-Acyl-sn-glycerol-3-phosphate acyltransferase epsilon (AGPAT5, Q9NUQ2); Phosphatidate cytidylyltransferase 2 (CDS2, O95674); CDP-diacylglycerol--glycerol-3-phosphate 3-phosphatidyltransferase, mitochondrial (PGS1, Q32NB8); Phosphatidylglycerophosphatase and protein-tyrosine phosphatase 1 (PTPMT1, Q8WUK0); Cardiolipin synthase (CRLS1, Q9UJA2); Glycerol-3-phosphate acyltransferase

Genes in the diagram:
GPAM

Metabolites:
Anteisopentadecanoyl-CoA; CDP-DG(a-17:0/i-21:0); Coenzyme A; Cytidine monophosphate; Cytidine triphosphate; Decanoyl-CoA; Dihydroxyacetone phosphate; Glycerol 3-phosphate; Hydrogen Ion; LysoPA(10:0/0:0); NAD; NADH; PA(10:0/a-15:0); PG(16:0/16:0); Phosphate; Pyrophosphate; Water

Reactions among these elements:
1. Dihydroxyacetone phosphate + NADH => Glycerol 3-phosphate + NAD; catalyst: Glycerol-3-phosphate dehydrogenase [NAD(+)], cytoplasmic (GPD1)
2. Decanoyl-CoA + Glycerol 3-phosphate => Coenzyme A + LysoPA(10:0/0:0); catalyst: Glycerol-3-phosphate acyltransferase (GPAM), glycerol-3-phosphate acyltransferase
3. LysoPA(10:0/0:0) + Anteisopentadecanoyl-CoA => Coenzyme A + PA(10:0/a-15:0); catalyst: 1-Acyl-sn-glycerol-3-phosphate acyltransferase epsilon

References:
PMID 16678169, PMID 21173190, PMID 22409430, PMID 16460752